Citric Acid Cycle in Sphingomonas wittichii YR128
Subsystem of EMBL GEMs Sphingomonas wittichii YR128, a genome-scale metabolic model of Sphingomonas wittichii YR128. It holds 10 reactions and 11 genes.
The model file names no subsystems; reactions are grouped by the subsystem or pathway that their identifiers have in BiGG, VMH, KEGG or MetaCyc, so a group may be only a fragment of its pathway.

reaction | equation | compartment | EC | gene rule | PMID
Oxoglutarate dehydrogenase (dihydrolipoamide S-succinyltransferase) | CoA + S Succinyldihydrolipoamide -> Succinyl-CoA + Dihydrolipoamide | cytosol | 2.3.1.61 | WP_037526779.1 | -
Succinyl-CoA synthetase (ADP-forming) | ATP + CoA + Succinate <-> ADP + Phosphate + Succinyl-CoA | cytosol | 6.2.1.5 | WP_037525488.1 and WP_037526833.1 | -
Fumarase | Fumarate + H2O <-> L-Malate | cytosol | 4.2.1.2 | WP_037522417.1 or WP_037525099.1 | -
Malate dehydrogenase | L-Malate + NAD+ <-> H+ + NADH + Oxaloacetate | cytosol | 1.1.1.37 | WP_037526776.1 | -
Citrate synthase | Acetyl-CoA + H2O + Oxaloacetate -> Citrate + CoA + H+ | cytosol | 2.3.3.3 | WP_037524098.1 or WP_037525746.1 | -
Aconitase | Citrate <-> Isocitrate | cytosol | 4.2.1.3 | WP_037528837.1 | -
Aconitase (half-reaction B, Isocitrate hydro-lyase) | Cis-Aconitate + H2O <-> Isocitrate | cytosol | 4.2.1.3 | WP_037528837.1 | -
Isocitrate dehydrogenase (NADP) | Isocitrate + NADP+ <-> 2-Oxoglutarate + CO2 + NADPH | cytosol | 1.1.1.42 | WP_037527631.1 | -
Aconitase (half-reaction A, Citrate hydro-lyase) | Citrate <-> Cis-Aconitate + H2O | cytosol | 4.2.1.3 | WP_037528837.1 | -
Citrate lyase | Citrate -> Acetate + Oxaloacetate | cytosol | 4.1.3.6 | WP_037526175.1 | -

Genes: WP_037528837.1, WP_037526779.1, WP_037526175.1, WP_037524098.1, WP_037525746.1, WP_037522417.1, WP_037525099.1, WP_037527631.1, WP_037526776.1, WP_037525488.1, WP_037526833.1